One subsystem of iYL1228 strain model iKP_SK1193, a genome-scale metabolic model of Klebsiella pneumoniae strain iKP_SK1193: 15 reactions and 3 genes.

reaction | equation | compartment | EC | gene rule | PMID
1,2 diacylglycerol transport via flipping (periplasm to cytoplasm, n-C12:0) | 1,2-Diacyl-sn-glycerol (didodecanoyl, n-C12:0) [periplasm] → 1,2-Diacyl-sn-glycerol (didodecanoyl, n-C12:0) [cytosol] | several | - | - | -
1,2 diacylglycerol transport via flipping (periplasm to cytoplasm, n-C14:0) | 1,2-Diacyl-sn-glycerol (ditetradecanoyl, n-C14:0) [periplasm] → 1,2-Diacyl-sn-glycerol (ditetradecanoyl, n-C14:0) [cytosol] | several | - | - | -
1,2 diacylglycerol transport via flipping (periplasm to cytoplasm, n-C14:1) | 1,2-Diacyl-sn-glycerol (ditetradec-7-enoyl, n-C14:1) [periplasm] → 1,2-Diacyl-sn-glycerol (ditetradec-7-enoyl, n-C14:1) [cytosol] | several | - | - | -
1,2 diacylglycerol transport via flipping (periplasm to cytoplasm, n-C16:0) | 1,2-Diacyl-sn-glycerol (dihexadecanoyl, n-C16:0) [periplasm] → 1,2-Diacyl-sn-glycerol (dihexadecanoyl, n-C16:0) [cytosol] | several | - | - | -
1,2 diacylglycerol transport via flipping (periplasm to cytoplasm, n-C16:1) | 1,2-Diacyl-sn-glycerol (dihexadec-9-enoyl, n-C16:1) [periplasm] → 1,2-Diacyl-sn-glycerol (dihexadec-9-enoyl, n-C16:1) [cytosol] | several | - | - | -
1,2 diacylglycerol transport via flipping (periplasm to cytoplasm, n-C18:0) | 1,2-Diacyl-sn-glycerol (dioctadecanoyl, n-C18:0) [periplasm] → 1,2-Diacyl-sn-glycerol (dioctadecanoyl, n-C18:0) [cytosol] | several | - | - | -
1,2 diacylglycerol transport via flipping (periplasm to cytoplasm, n-C18:1) | 1,2-Diacyl-sn-glycerol (dioctadec-11-enoyl, n-C18:1) [periplasm] → 1,2-Diacyl-sn-glycerol (dioctadec-11-enoyl, n-C18:1) [cytosol] | several | - | - | -
Acetyl-CoA C-acetyltransferase | 2 Acetyl-CoA ⇌ Acetoacetyl-CoA + CoA | cytosol | 2.3.1.9 | KPSK_02967 or KPSK_03206 or KPSK_01235 | -
Cardiolipin hydrolase (periplasm, n-C12:0) | Cardiolipin (tetradodecanoyl, n-C12:0) + H2O → H+ + 1,2-didodecanoyl-sn-glycerol 3-phosphate + Phosphatidylglycerol (didodecanoyl, n-C12:0) | periplasm | - | - | -
Cardiolipin hydrolase (periplasm, n-C14:0) | Cardiolipin (tetratetradecanoyl, n-C14:0) + H2O → H+ + 1,2-ditetradecanoyl-sn-glycerol 3-phosphate + Phosphatidylglycerol (ditetradecanoyl, n-C14:0) | periplasm | - | - | -
Cardiolipin hydrolase (periplasm, n-C14:1) | Cardiolipin (tetratetradec-7-enoyl, n-C14:1) + H2O → H+ + 1,2-ditetradec-7-enoyl-sn-glycerol 3-phosphate + Phosphatidylglycerol (ditetradec-7-enoyl, n-C14:1) | periplasm | - | - | -
Cardiolipin hydrolase (periplasm, n-C16:0) | Cardiolipin (tetrahexadecanoyl, n-C16:0) + H2O → H+ + 1,2-dihexadecanoyl-sn-glycerol 3-phosphate + Phosphatidylglycerol (dihexadecanoyl, n-C16:0) | periplasm | - | - | -
Cardiolipin hydrolase (periplasm, n-C16:1) | Cardiolipin (tetrahexadec-9-enoyl, n-C16:1) + H2O → H+ + 1,2-dihexadec-9-enoyl-sn-glycerol 3-phosphate + Phosphatidylglycerol (dihexadec-9-enoyl, n-C16:1) | periplasm | - | - | -
Cardiolipin hydrolase (periplasm, n-C18:0) | Cardiolipin (tetraoctadecanoyl, n-C18:0) + H2O → H+ + 1,2-dioctadecanoyl-sn-glycerol 3-phosphate + Phosphatidylglycerol (dioctadecanoyl, n-C18:0) | periplasm | - | - | -
Cardiolipin hydrolase (periplasm, n-C18:1) | Cardiolipin (tetraoctadec-11-enoyl, n-C18:1) + H2O → H+ + 1,2-dioctadec-11-enoyl-sn-glycerol 3-phosphate + Phosphatidylglycerol (dioctadec-11-enoyl, n-C18:1) | periplasm | - | - | -

Genes: KPSK_02967, KPSK_03206, KPSK_01235

Subsystem: Fatty Acid  Biosynthesis